Cardiolipin Biosynthesis CL(8:0/18:0/20:0/25:0) (SMP0239470)

Organism: Homo sapiens
Category: Metabolite Pathway / Metabolic

Summary:
Cardiolipin (CL) is an important component of the inner mitochondrial membrane where it constitutes about 20% of the total lipid composition. It is essential for the optimal function of numerous enzymes that are involved in mitochondrial energy metabolism (Wikipedia). Cardiolipin biosynthesis occurs mainly in the mitochondria, but there also exists an alternative synthesis route for CDP-diacylglycerol that takes place in the endoplasmic reticulum. This second route may supplement this pathway. All membrane-localized enzymes are coloured dark green in the image. First, dihydroxyacetone phosphate (or glycerone phosphate) from glycolysis is used by the cytosolic enzyme glycerol-3-phosphate dehydrogenase [NAD(+)] to synthesize sn-glycerol 3-phosphate. Second, the mitochondrial outer membrane enzyme glycerol-3-phosphate acyltransferase esterifies an acyl-group to the sn-1 position of sn-glycerol 3-phosphate to form 1-acyl-sn-glycerol 3-phosphate (lysophosphatidic acid or LPA). Third, the enzyme 1-acyl-sn-glycerol-3-phosphate acyltransferase converts LPA into phosphatidic acid (PA or 1,2-diacyl-sn-glycerol 3-phosphate) by esterifying an acyl-group to the sn-2 position of the glycerol backbone. PA is then transferred to the inner mitochondrial membrane to continue cardiolipin synthesis. Fourth, magnesium-dependent phosphatidate cytidylyltransferase catalyzes the conversion of PA into CDP-diacylglycerol. Fifth, CDP-diacylglycerol--glycerol-3-phosphate 3-phosphatidyltransferase synthesizes phosphatidylglycerophosphate (PGP). Sixth, phosphatidylglycerophosphatase and protein-tyrosine phosphatase dephosphorylates PGP to form phosphatidylglycerol (PG). Last, cardiolipin synthase catalyzes the synthesis of cardiolipin by transferring a phosphatidyl group from a second CDP-diacylglycerol to PG. It requires a divalent metal cation cofactor.

Proteins:
Glycerol-3-phosphate dehydrogenase [NAD(+)], cytoplasmic (GPD1, P21695); 1-Acyl-sn-glycerol-3-phosphate acyltransferase epsilon (AGPAT5, Q9NUQ2); Phosphatidate cytidylyltransferase 2 (CDS2, O95674); CDP-diacylglycerol--glycerol-3-phosphate 3-phosphatidyltransferase, mitochondrial (PGS1, Q32NB8); Phosphatidylglycerophosphatase and protein-tyrosine phosphatase 1 (PTPMT1, Q8WUK0); Cardiolipin synthase (CRLS1, Q9UJA2); Glycerol-3-phosphate acyltransferase

Genes in the diagram:
GPAM

Metabolites:
CDP-DG(20:0/25:0); Coenzyme A; Cytidine monophosphate; Cytidine triphosphate; Dihydroxyacetone phosphate; Glycerol 3-phosphate; Hydrogen Ion; LysoPA(8:0/0:0); NAD; NADH; Octanoyl-CoA; PA(8:0/18:0); PG(16:0/16:0); Phosphate; Pyrophosphate; Stearoyl-CoA; Water

Reactions among these elements:
1. Dihydroxyacetone phosphate + NADH => Glycerol 3-phosphate + NAD; enzyme: Glycerol-3-phosphate dehydrogenase [NAD(+)], cytoplasmic (GPD1)
2. Octanoyl-CoA + Glycerol 3-phosphate => Coenzyme A + LysoPA(8:0/0:0); enzyme: Glycerol-3-phosphate acyltransferase (GPAM)
3. LysoPA(8:0/0:0) + Stearoyl-CoA => Coenzyme A + PA(8:0/18:0); enzyme: 1-Acyl-sn-glycerol-3-phosphate acyltransferase epsilon

References:
PMID 16678169, PMID 21173190, PMID 22409430, PMID 16460752, PMID 24549054, PMID 7772607, PMID 14702039, PMID 17974005